RPal_CGA009_base (Unsaif/metabolic_modelling_advancements): Membrane Lipid Metabolism
Organism: an organism or community that the file does not name
59 reactions and 39 genes.
The model file names no subsystems; reactions are grouped by the subsystem or pathway that their identifiers have in BiGG, VMH, KEGG or MetaCyc, so a group may be only a fragment of its pathway.

1. Acyl-CoA dehydrogenase (butanoyl-CoA) (ACOAD1f), EC 1.3.99.3
   Butanoyl-CoA + Flavin adenine dinucleotide oxidized ⇌ Crotonoyl-CoA + Flavin adenine dinucleotide reduced  (cytosol)
   Genes: WP_011156383.1 or WP_011156493.1 or WP_011157435.1 or WP_011157692.1 or WP_011157858.1 or WP_011158990.1 or WP_011159252.1

2. 3-hydroxyacyl-CoA dehydratase (3-hydroxybutanoyl-CoA) (ECOAH1), EC 4.2.1.55
   (S)-3-Hydroxybutanoyl-CoA ⇌ Crotonoyl-CoA + H2O  (cytosol)
   Genes: WP_011156050.1 or WP_011156052.1 or WP_011157317.1 or WP_011157700.1 or WP_011158316.1 or WP_011159255.1 or WP_011159873.1 or WP_085977331.1

3. Acyl-CoA dehydrogenase (hexanoyl-CoA) (ACOAD2f), EC 1.3.99.3
   Flavin adenine dinucleotide oxidized + Hexanoyl-CoA (n-C6:0CoA) ⇌ Flavin adenine dinucleotide reduced + Trans-Hex-2-enoyl-CoA  (cytosol)
   Genes: WP_011156383.1 or WP_011156493.1 or WP_011157435.1 or WP_011157692.1 or WP_011157858.1 or WP_011158990.1 or WP_011159252.1

4. 3-hydroxyacyl-CoA dehydratase (3-hydroxyhexanoyl-CoA) (ECOAH2), EC 4.2.1.74
   (S)-3-Hydroxyhexanoyl-CoA ⇌ H2O + Trans-Hex-2-enoyl-CoA  (cytosol)
   Genes: WP_011156050.1 or WP_011156052.1 or WP_011157317.1 or WP_011157700.1 or WP_011158316.1 or WP_011159855.1 or WP_011159873.1

5. Acyl-CoA dehydrogenase (octanoyl-CoA) (ACOAD3f), EC 1.3.99.3
   Flavin adenine dinucleotide oxidized + Octanoyl-CoA (n-C8:0CoA) ⇌ Flavin adenine dinucleotide reduced + Trans-Oct-2-enoyl-CoA  (cytosol)
   Genes: WP_011156383.1 or WP_011156493.1 or WP_011157435.1 or WP_011157692.1 or WP_011158990.1 or WP_011159252.1

6. 3-hydroxyacyl-CoA dehydratase (3-hydroxyoctanoyl-CoA) (ECOAH3), EC 4.2.1.74
   (S)-3-Hydroxyoctanoyl-CoA ⇌ H2O + Trans-Oct-2-enoyl-CoA  (cytosol)
   Genes: WP_011156050.1 or WP_011156052.1 or WP_011157317.1 or WP_011157700.1 or WP_011158316.1 or WP_011159855.1 or WP_011159873.1

7. Acyl-CoA dehydrogenase (dodecanoyl-CoA) (ACOAD5f), EC 1.3.99.3
   Dodecanoyl-CoA (n-C12:0CoA) + Flavin adenine dinucleotide oxidized → Trans-Dodec-2-enoyl-CoA + Flavin adenine dinucleotide reduced  (cytosol)
   Genes: WP_011156383.1 or WP_011156493.1 or WP_011157435.1 or WP_011157692.1 or WP_011158990.1 or WP_011159252.1

8. 3-hydroxyacyl-CoA dehydratase (3-hydroxydodecanoyl-CoA) (ECOAH5), EC 4.2.1.74
   (S)-3-Hydroxydodecanoyl-CoA ⇌ Trans-Dodec-2-enoyl-CoA + H2O  (cytosol)
   Genes: WP_011156050.1 or WP_011156052.1 or WP_011157317.1 or WP_011157700.1 or WP_011158316.1 or WP_011159873.1

9. Acyl-CoA dehydrogenase (tetradecanoyl-CoA) (ACOAD6f), EC 1.3.99.3
   Flavin adenine dinucleotide oxidized + Tetradecanoyl-CoA (n-C14:0CoA) ⇌ Flavin adenine dinucleotide reduced + Trans-Tetradec-2-enoyl-CoA  (cytosol)
   Genes: WP_011156383.1 or WP_011156493.1 or WP_011157435.1 or WP_011157692.1 or WP_011158990.1 or WP_011159252.1

10. 3-cis-2-trans-enoyl-CoA isomerase (CTECOAI6), EC 5.3.3.8
   Tetradecenoyl-CoA (n-C14:1CoA) ⇌ Trans-Tetradec-2-enoyl-CoA  (cytosol)
   Genes: WP_011155707.1 or WP_011156050.1 or WP_011156052.1 or WP_011157700.1 or WP_011158316.1 or WP_011159873.1

11. 3-hydroxyacyl-CoA dehydratase (3-hydroxytetradecanoyl-CoA) (ECOAH6), EC 4.2.1.74
   (S)-3-Hydroxytetradecanoyl-CoA ⇌ H2O + Trans-Tetradec-2-enoyl-CoA  (cytosol)
   Genes: WP_011156050.1 or WP_011156052.1 or WP_011157317.1 or WP_011157700.1 or WP_011158316.1 or WP_011159855.1 or WP_011159873.1

12. Acyl-CoA dehydrogenase (octadecanoyl-CoA) (ACOAD8f)
   Flavin adenine dinucleotide oxidized + Stearoyl-CoA (n-C18:0CoA) ⇌ Flavin adenine dinucleotide reduced + Trans-Octadec-2-enoyl-CoA  (cytosol)
   Genes: WP_011156383.1 or WP_011156493.1 or WP_011157435.1 or WP_011157692.1 or WP_011158990.1 or WP_011159252.1

13. 3-cis-2-trans-enoyl-CoA isomerase (CTECOAI8), EC 5.3.3.8
   Octadecenoyl-CoA (n-C18:1CoA) ⇌ Trans-Octadec-2-enoyl-CoA  (cytosol)
   Genes: WP_011155707.1 or WP_011156050.1 or WP_011156052.1 or WP_011157700.1 or WP_011158316.1 or WP_011159873.1

14. 3-hydroxyacyl-CoA dehydratase (3-hydroxyoctadecanoyl-CoA) (ECOAH8), EC 4.2.1.134
   (S)-3-Hydroxyoctadecanoyl-CoA ⇌ H2O + Trans-Octadec-2-enoyl-CoA  (cytosol)
   Genes: WP_011156050.1 or WP_011156052.1 or WP_011157700.1 or WP_011158316.1 or WP_011159873.1

15. 3-cis-2-trans-enoyl-CoA isomerase (CTECOAI7), EC 5.3.3.8
   Hexadecenoyl-CoA (n-C16:1CoA) ⇌ Trans-Hexadec-2-enoyl-CoA  (cytosol)
   Genes: WP_011155707.1 or WP_011156050.1 or WP_011156052.1 or WP_011157700.1 or WP_011158316.1 or WP_011159873.1

16. Acyl-CoA dehydrogenase (hexadecanoyl-CoA) (ACOAD7f), EC 1.3.99.3
   Flavin adenine dinucleotide oxidized + Palmitoyl-CoA (n-C16:0CoA) ⇌ Flavin adenine dinucleotide reduced + Trans-Hexadec-2-enoyl-CoA  (cytosol)
   Genes: WP_011156383.1 or WP_011156493.1 or WP_011157435.1 or WP_011157692.1 or WP_011158990.1 or WP_011159252.1

17. 3-hydroxyacyl-CoA dehydratase (3-hydroxyhexadecanoyl-CoA) (ECOAH7), EC 4.2.1.74
   (S)-3-Hydroxyhexadecanoyl-CoA ⇌ H2O + Trans-Hexadec-2-enoyl-CoA  (cytosol)
   Genes: WP_011156050.1 or WP_011156052.1 or WP_011157317.1 or WP_011157700.1 or WP_011158316.1 or WP_011159855.1 or WP_011159873.1

18. Acetyl-CoA C-acetyltransferase (ACACT1r), EC 2.3.1.9
   2 Acetyl-CoA ⇌ Acetoacetyl-CoA + Coenzyme A  (cytosol)
   Genes: WP_011156099.1 or WP_011156384.1 or WP_011157430.1 or WP_011159007.1 or WP_011159253.1

19. 3-hydroxyacyl-CoA dehydrogenase (acetoacetyl-CoA) (HACD1), EC 1.1.1.35
   Acetoacetyl-CoA + H+ + Nicotinamide adenine dinucleotide - reduced ⇌ (S)-3-Hydroxybutanoyl-CoA + Nicotinamide adenine dinucleotide  (cytosol)
   Genes: WP_011160280.1

20. 3-hydroxyacyl-CoA dehydrogenase (acetoacetyl-CoA) (HACD1i), EC 1.1.1.35
   (S)-3-Hydroxybutanoyl-CoA + Nicotinamide adenine dinucleotide → Acetoacetyl-CoA + H+ + Nicotinamide adenine dinucleotide - reduced  (cytosol)
   Genes: WP_011155707.1 or WP_011157856.1 or WP_011159255.1

21. 3-ketoacyl-CoA thiolase (KAT1), EC 2.3.1.9
   Acetoacetyl-CoA + Coenzyme A → 2 Acetyl-CoA  (cytosol)
   Genes: WP_011157430.1 or WP_011157857.1

22. Acetyl-CoA C-acyltransferase (butanoyl-CoA) (r) (ACACT2r), EC 2.3.1.9
   Acetyl-CoA + Butanoyl-CoA ⇌ 3-Oxohexanoyl-CoA + Coenzyme A  (cytosol)
   Genes: WP_011156384.1 or WP_011157430.1

23. 3-hydroxyacyl-CoA dehydrogenase (3-oxohexanoyl-CoA) (HACD2), EC 1.1.1.35
   3-Oxohexanoyl-CoA + H+ + Nicotinamide adenine dinucleotide - reduced ⇌ (S)-3-Hydroxyhexanoyl-CoA + Nicotinamide adenine dinucleotide  (cytosol)
   Genes: WP_011160280.1

24. 3-hydroxyacyl-CoA dehydrogenase (3-oxohexanoyl-CoA) (HACD2i), EC 1.1.1.35
   (S)-3-Hydroxyhexanoyl-CoA + Nicotinamide adenine dinucleotide → 3-Oxohexanoyl-CoA + H+ + Nicotinamide adenine dinucleotide - reduced  (cytosol)
   Genes: WP_011155707.1 or WP_011157856.1

25. Acetyl-CoA C-acyltransferase (hexanoyl-CoA) (r) (ACACT3r), EC 2.3.1.9
   Acetyl-CoA + Hexanoyl-CoA (n-C6:0CoA) ⇌ 3-Oxooctanoyl-CoA + Coenzyme A  (cytosol)
   Genes: WP_011156384.1 or WP_011157430.1

26. 3-hydroxyacyl-CoA dehydrogenase (3-oxooctanoyl-CoA) (HACD3), EC 1.1.1.35
   3-Oxooctanoyl-CoA + H+ + Nicotinamide adenine dinucleotide - reduced ⇌ (S)-3-Hydroxyoctanoyl-CoA + Nicotinamide adenine dinucleotide  (cytosol)
   Genes: WP_011160280.1

27. 3-hydroxyacyl-CoA dehydrogenase (3-oxooctanoyl-CoA) (HACD3i), EC 1.1.1.35
   (S)-3-Hydroxyoctanoyl-CoA + Nicotinamide adenine dinucleotide → 3-Oxooctanoyl-CoA + H+ + Nicotinamide adenine dinucleotide - reduced  (cytosol)
   Genes: WP_011155707.1 or WP_011157856.1

28. Acetyl-CoA C-acyltransferase (octanoyl-CoA) (r) (ACACT4r), EC 2.3.1.9
   Acetyl-CoA + Octanoyl-CoA (n-C8:0CoA) ⇌ 3-Oxodecanoyl-CoA + Coenzyme A  (cytosol)
   Genes: WP_011156384.1 or WP_011157430.1

29. 3-hydroxyacyl-CoA dehydrogenase (3-oxodecanoyl-CoA) (HACD4), EC 1.1.1.35
   3-Oxodecanoyl-CoA + H+ + Nicotinamide adenine dinucleotide - reduced ⇌ (S)-3-Hydroxydecanoyl-CoA + Nicotinamide adenine dinucleotide  (cytosol)
   Genes: WP_011160280.1

30. 3-hydroxyacyl-CoA dehydratase (3-hydroxydecanoyl-CoA) (ECOAH4), EC 4.2.1.74
   (S)-3-Hydroxydecanoyl-CoA ⇌ Trans-Dec-2-enoyl-CoA + H2O  (cytosol)
   Genes: WP_011156050.1 or WP_011156052.1 or WP_011157317.1 or WP_011157700.1 or WP_011158316.1 or WP_011159855.1 or WP_011159873.1

31. Acyl-CoA dehydrogenase (decanoyl-CoA) (ACOAD4f), EC 1.3.99.3
   Decanoyl-CoA (n-C10:0CoA) + Flavin adenine dinucleotide oxidized ⇌ Trans-Dec-2-enoyl-CoA + Flavin adenine dinucleotide reduced  (cytosol)
   Genes: WP_011156383.1 or WP_011156493.1 or WP_011157435.1 or WP_011157692.1 or WP_011158990.1 or WP_011159252.1

32. 3-hydroxyacyl-CoA dehydrogenase (3-oxodecanoyl-CoA) (HACD4i), EC 1.1.1.35
   (S)-3-Hydroxydecanoyl-CoA + Nicotinamide adenine dinucleotide → 3-Oxodecanoyl-CoA + H+ + Nicotinamide adenine dinucleotide - reduced  (cytosol)
   Genes: WP_011155707.1 or WP_011157856.1

33. Acetyl-CoA C-acyltransferase (dodecanoyl-CoA) (r) (ACACT6r), EC 2.3.1.9
   Acetyl-CoA + Dodecanoyl-CoA (n-C12:0CoA) ⇌ 3-Oxotetradecanoyl-CoA + Coenzyme A  (cytosol)
   Genes: WP_011156384.1 or WP_011157430.1

34. 3-hydroxyacyl-CoA dehydrogenase (3-oxotetradecanoyl-CoA) (HACD6), EC 1.1.1.35
   3-Oxotetradecanoyl-CoA + H+ + Nicotinamide adenine dinucleotide - reduced ⇌ (S)-3-Hydroxytetradecanoyl-CoA + Nicotinamide adenine dinucleotide  (cytosol)
   Genes: WP_011160280.1

35. 3-hydroxyacyl-CoA dehydrogenase (3-oxotetradecanoyl-CoA) (HACD6i), EC 1.1.1.35
   (S)-3-Hydroxytetradecanoyl-CoA + Nicotinamide adenine dinucleotide → 3-Oxotetradecanoyl-CoA + H+ + Nicotinamide adenine dinucleotide - reduced  (cytosol)
   Genes: WP_011155707.1 or WP_011157856.1

36. Acetyl-CoA C-acyltransferase (tetradecanoyl-CoA) (r) (ACACT7r), EC 2.3.1.9
   Acetyl-CoA + Tetradecanoyl-CoA (n-C14:0CoA) ⇌ 3-Oxohexadecanoyl-CoA + Coenzyme A  (cytosol)
   Genes: WP_011156384.1 or WP_011157430.1

37. 3-hydroxyacyl-CoA dehydrogenase (3-oxohexadecanoyl-CoA) (HACD7), EC 1.1.1.35
   3-Oxohexadecanoyl-CoA + H+ + Nicotinamide adenine dinucleotide - reduced ⇌ (S)-3-Hydroxyhexadecanoyl-CoA + Nicotinamide adenine dinucleotide  (cytosol)
   Genes: WP_011160280.1

38. 3-hydroxyacyl-CoA dehydrogenase (3-oxohexadecanoyl-CoA) (HACD7i), EC 1.1.1.35
   (S)-3-Hydroxyhexadecanoyl-CoA + Nicotinamide adenine dinucleotide → 3-Oxohexadecanoyl-CoA + H+ + Nicotinamide adenine dinucleotide - reduced  (cytosol)
   Genes: WP_011155707.1 or WP_011157856.1

39. Acetyl-CoA acyltransferase (hexadecanoyl-CoA), (r) (ACACT8r)
   3-Oxooctadecanoyl-CoA + Coenzyme A ⇌ Acetyl-CoA + Palmitoyl-CoA (n-C16:0CoA)  (cytosol)
   Genes: WP_011156384.1 or WP_011157430.1

40. Acetyl-CoA carboxylase (ACCOAC), EC 6.4.1.2
   Acetyl-CoA + ATP + Bicarbonate → ADP + H+ + Malonyl-CoA + Phosphate  (cytosol)
   Genes: WP_011155642.1 and WP_011156076.1 and WP_011157985.1 and WP_011157986.1

41. Malonyl-CoA-ACP transacylase (MCOATA), EC 2.3.1.86
   Acyl carrier protein + Malonyl-CoA ⇌ Coenzyme A + Malonyl-[acyl-carrier protein]  (cytosol)
   Genes: WP_011158620.1

42. Fatty acid biosynthesis (n-C12:0) (C120SN)
   Acetoacetyl-ACP + 14 H+ + 4 Malonyl-[acyl-carrier protein] + 10 Nicotinamide adenine dinucleotide phosphate - reduced → 4 Acyl carrier protein + 4 CO2 + Dodecanoyl-ACP (n-C12:0ACP) + 5 H2O + 10 Nicotinamide adenine dinucleotide phosphate  (cytosol)
   Genes: (WP_011155993.1 and WP_011155994.1 and WP_011155995.1 and WP_011158619.1) or (WP_011155993.1 and WP_011155995.1 and WP_011158618.1 and WP_011158619.1) or (WP_011155994.1 and WP_011155995.1 and WP_011157576.1 and WP_011158619.1) or (WP_011155995.1 and WP_011157576.1 and WP_011158618.1 and WP_011158619.1)

43. Acetyl-CoA ACP transacylase (ACOATA), EC 2.3.1.86
   Acyl carrier protein + Acetyl-CoA ⇌ Acetyl-ACP + Coenzyme A  (cytosol)
   Genes: WP_011155994.1 or WP_011158292.1 or WP_011158618.1 or (WP_002716125.1 and WP_011158292.1)

44. Beta-ketoacyl-ACP synthase (KAS14), EC 2.3.1.86
   Acetyl-ACP + H+ + Malonyl-[acyl-carrier protein] → Acyl carrier protein + Acetoacetyl-ACP + CO2  (cytosol)
   Genes: WP_011155994.1 or WP_011158292.1 or WP_011158618.1

45. Fatty acid biosynthesis (n-C14:0) (C140SN)
   Acetoacetyl-ACP + 17 H+ + 5 Malonyl-[acyl-carrier protein] + 12 Nicotinamide adenine dinucleotide phosphate - reduced → 5 Acyl carrier protein + 5 CO2 + 6 H2O + Myristoyl-ACP (n-C14:0ACP) + 12 Nicotinamide adenine dinucleotide phosphate  (cytosol)
   Genes: (WP_011155993.1 and WP_011155994.1 and WP_011155995.1 and WP_011158619.1) or (WP_011155993.1 and WP_011155995.1 and WP_011158618.1 and WP_011158619.1) or (WP_011155994.1 and WP_011155995.1 and WP_011157576.1 and WP_011158619.1) or (WP_011155995.1 and WP_011157576.1 and WP_011158618.1 and WP_011158619.1)

46. Fatty acid biosynthesis (n-C14:1) (C141SN)
   Acetoacetyl-ACP + 16 H+ + 5 Malonyl-[acyl-carrier protein] + 11 Nicotinamide adenine dinucleotide phosphate - reduced → 5 Acyl carrier protein + 5 CO2 + 6 H2O + 11 Nicotinamide adenine dinucleotide phosphate + Cis-tetradec-7-enoyl-[acyl-carrier protein] (n-C14:1)  (cytosol)
   Genes: WP_011155993.1 and WP_011155994.1 and WP_011155995.1 and WP_011157576.1 and WP_011158619.1

47. Fatty acid biosynthesis (n-C16:0) (C160SN)
   Acetoacetyl-ACP + 20 H+ + 6 Malonyl-[acyl-carrier protein] + 14 Nicotinamide adenine dinucleotide phosphate - reduced → 6 Acyl carrier protein + 6 CO2 + 7 H2O + 14 Nicotinamide adenine dinucleotide phosphate + Palmitoyl-ACP (n-C16:0ACP)  (cytosol)
   Genes: (WP_011155993.1 and WP_011155994.1 and WP_011155995.1 and WP_011158619.1) or (WP_011155993.1 and WP_011155995.1 and WP_011158618.1 and WP_011158619.1) or (WP_011155994.1 and WP_011155995.1 and WP_011157576.1 and WP_011158619.1) or (WP_011155995.1 and WP_011157576.1 and WP_011158618.1 and WP_011158619.1)

48. Fatty acid biosynthesis (n-C16:1) (C161SN)
   Acetoacetyl-ACP + 19 H+ + 6 Malonyl-[acyl-carrier protein] + 13 Nicotinamide adenine dinucleotide phosphate - reduced → 6 Acyl carrier protein + 6 CO2 + 7 H2O + Cis-hexadec-9-enoyl-[acyl-carrier protein] (n-C16:1) + 13 Nicotinamide adenine dinucleotide phosphate  (cytosol)
   Genes: WP_011155993.1 and WP_011155994.1 and WP_011155995.1 and WP_011157576.1 and WP_011158619.1

49. Fatty acid biosynthesis (n-C18:1) (C181SN)
   Acetoacetyl-ACP + 22 H+ + 7 Malonyl-[acyl-carrier protein] + 15 Nicotinamide adenine dinucleotide phosphate - reduced → 7 Acyl carrier protein + 7 CO2 + 8 H2O + 15 Nicotinamide adenine dinucleotide phosphate + Cis-octadec-11-enoyl-[acyl-carrier protein] (n-C18:1)  (cytosol)
   Genes: WP_011155993.1 and WP_011155994.1 and WP_011155995.1 and WP_011157576.1 and WP_011158618.1 and WP_011158619.1

50. 3-hydroxy-myristoyl-ACP synthesis (KAS16)
   Dodecanoyl-ACP (n-C12:0ACP) + 2 H+ + Malonyl-[acyl-carrier protein] + Nicotinamide adenine dinucleotide phosphate - reduced → (R)-3-Hydroxytetradecanoyl-[acyl-carrier protein] + Acyl carrier protein + CO2 + Nicotinamide adenine dinucleotide phosphate  (cytosol)
   Genes: (WP_011155994.1 and WP_011158619.1) or (WP_011158618.1 and WP_011158619.1)

51. Beta-ketoacyl-ACP synthase (2) (KAS15), EC 2.3.1.180
   Acetyl-CoA + H+ + Malonyl-[acyl-carrier protein] → Acetoacetyl-ACP + CO2 + Coenzyme A  (cytosol)
   Genes: WP_011158292.1 or WP_011158618.1

52. Malonyl-ACP decarboxylase (MACPD), EC 4.1.1.87
   H+ + Malonyl-[acyl-carrier protein] → Acetyl-ACP + CO2  (cytosol)
   Genes: WP_011155994.1 or WP_011158292.1 or WP_011158618.1

53. Acetyl-CoA C-acyltransferase (decanoyl-CoA) (r) (ACACT5r), EC 2.3.1.9
   3-Oxododecanoyl-CoA + Coenzyme A → Acetyl-CoA + Decanoyl-CoA (n-C10:0CoA)  (cytosol)
   Genes: WP_011156384.1 or WP_011157430.1

54. CDP-Diacylglycerol pyrophostatase (Ecoli) (CDAPPA_EC)
   H2O + 0.02 CDPdiacylglycerol (E coli) → CMP + 2 H+ + 0.02 Phosphatidate (E.coli)  (cytosol)

55. CDP-Diacylglycerol synthetase (Ecoli) (DASYN_EC)
   CTP + H+ + 0.02 Phosphatidate (E.coli) ⇌ Diphosphate + 0.02 CDPdiacylglycerol (E coli)  (cytosol)
   Genes: WP_011158466.1

56. 3-hydroxyacyl-CoA dehydrogenase (3-oxododecanoyl-CoA) (HACD5), EC 1.1.1.35
   3-Oxododecanoyl-CoA + H+ + Nicotinamide adenine dinucleotide - reduced ⇌ (S)-3-Hydroxydodecanoyl-CoA + Nicotinamide adenine dinucleotide  (cytosol)
   Genes: WP_011160280.1

57. 3-hydroxyacyl-CoA dehydrogenase (3-oxododecanoyl-CoA) (HACD5i), EC 1.1.1.35
   (S)-3-Hydroxydodecanoyl-CoA + Nicotinamide adenine dinucleotide → 3-Oxododecanoyl-CoA + H+ + Nicotinamide adenine dinucleotide - reduced  (cytosol)
   Genes: WP_011155707.1 or WP_011157856.1

58. 3-hydroxyacyl-CoA dehydrogenase (3-oxooctadecanoyl-CoA), peroxisomal (HACD8), EC 1.1.1.35
   3-Oxooctadecanoyl-CoA + H+ + Nicotinamide adenine dinucleotide - reduced ⇌ (S)-3-Hydroxyoctadecanoyl-CoA + Nicotinamide adenine dinucleotide  (cytosol)
   Genes: WP_011160280.1

59. 3-hydroxyacyl-CoA dehydrogenase (3-oxooctadecanoyl-CoA) (HACD8i), EC 1.1.1.35
   (S)-3-Hydroxyoctadecanoyl-CoA + Nicotinamide adenine dinucleotide → 3-Oxooctadecanoyl-CoA + H+ + Nicotinamide adenine dinucleotide - reduced  (cytosol)
   Genes: WP_011155707.1